Phosphonate and phosphinate metabolism in Lactiplantibacillus plantarum
Subsystem of Lactobacillus plantarum strain LZ206 (Tjmoutinho/Lactobacillus), a genome-scale metabolic model of Lactiplantibacillus plantarum. It holds 3 reactions and 3 genes.
The model file names no subsystems; reactions are grouped by the subsystem or pathway that their identifiers have in BiGG, VMH, KEGG or MetaCyc, so a group may be only a fragment of its pathway.

- CTP + Ciliatine <=> PPi + H+ + CMPciliatine in the cytosol. CTP:ethanolamine-phosphate cytidylyltransferase (EC 2.7.7.14), encoded by 1590_._265_._peg_._1223.
- Pyruvate + Ciliatine <=> L-Alanine + Phosphonoacetaldehyde in the cytosol. (2-Aminoethyl)phosphonate:pyruvate aminotransferase (EC 2.6.1.37), encoded by 1590_._265_._peg_._1952.
- H2O + Phosphonoacetaldehyde => Phosphate + H+ + Acetaldehyde in the cytosol. 2-Phosphonoacetaldehyde phosphonohydrolase (EC 3.11.1.1), encoded by 1590_._265_._peg_._1951.

Genes: 1590_._265_._peg_._1223, 1590_._265_._peg_._1951, 1590_._265_._peg_._1952